Nucleocytoplasmic transport - Haloplanus rubicundus CBA1113
KEGG pathway haj03013
Organism: Haloplanus rubicundus CBA1113 (Prokaryotes > Archaea > Methanobacteriota > Haloplanus)
Projected from a reference pathway through KEGG orthologs, so not all of it need apply to this organism.
Class: Genetic Information Processing > Translation

Genes
  DU500_00950: GTP-binding protein [K03231]
  tuf (DU500_01175): translation elongation factor EF-1 subunit alpha [K03231]
  DU500_02540: hypothetical protein [K07562]
